Glucosinolate biosynthesis in Streptococcus pyogenes A20
Subsystem of Path2Models BMID000000142500, a genome-scale metabolic model of Streptococcus pyogenes A20. It holds 3 reactions and 2 genes.
The model assigns no subsystems; reactions are grouped by the KEGG pathway of their KEGG reaction, so a group may be only a fragment of its pathway. Arrows are two-way because the pipeline did not curate directions.

- 3-methyl-2-oxobutanoate + L-glutamate <=> L-valine zwitterion + 2-oxoglutarate in the intracellular. L-Valine:2-oxoglutarate aminotransferase (EC 2.6.1.42, 2.6.1.6), encoded by A20_0755 or A20_1563c. KEGG R01214.
- 2-oxoglutarate + L-isoleucine zwitterion <=> (S)-3-methyl-2-oxovalerate + L-glutamate in the intracellular. L-Isoleucine:2-oxoglutarate aminotransferase (EC 2.6.1.42, 2.6.1.67), encoded by A20_0755. KEGG R02199.
- 4-methyl-2-oxopentanoate + L-glutamate <=> L-leucine zwitterion + 2-oxoglutarate in the intracellular. L-Leucine:2-oxoglutarate aminotransferase (EC 2.6.1.42, 2.6.1.6, 2.6.1.67), encoded by A20_0755. KEGG R01090.